One subsystem of ecoli_k12_genome (kshitijtandon/fisabio-gapseq-workshop), a genome-scale metabolic model of an organism or community that the file does not name: 6 reactions and 2 genes.

reaction | equation | compartment | EC | gene rule | PMID
Dodecanoyl-[acyl-carrier-protein] hydrolase | H2O + Dodecanoyl-ACP → H+ + ACP + ddca | cytosol | 3.1.2.14 | NP_415027.1 or NP_417926.1 | -
fatty-acyl-ACP hydrolase | H2O + Decanoyl-ACP → H+ + ACP + Decanoate | cytosol | 3.1.2.14 | NP_415027.1 | -
fatty-acyl-ACP hydrolase | H2O + Myristoyl-ACP → H+ + ACP + Myristic acid | cytosol | 3.1.2.14 | NP_415027.1 | -
fatty-acyl-ACP hydrolase | H2O + Octanoyl-ACP → H+ + ACP + octanoate | cytosol | 3.1.2.14 | NP_415027.1 | -
fatty-acyl-ACP hydrolase | H2O + Octadecanoyl-ACP → H+ + ACP + ocdca | cytosol | 3.1.2.14 | NP_415027.1 | -
RXN-9548 | H2O + Stearoyl-[acyl-carrier protein] → H+ + ACP + ocdca | cytosol | 3.1.2.14 | NP_415027.1 | -

Genes: NP_415027.1, NP_417926.1

Subsystem: palmitoleate biosynthesis II (plants and bacteria)